One subsystem of Coproplasma_stercorigallinarum_corn_gapFilled_adapted (ParkinsonLab/Chicken_microbiome), a genome-scale metabolic model of an organism or community that the file does not name: 7 reactions and 3 genes.

- NAD + D-erythro-3-Methylmalate → CO2 + NADH + 2-Oxobutyrate in the cytosol. (2R,3S)-3-methylmalate:NAD+ oxidoreductase (EC 1.1.1.85), encoded by k141_144_3560_2496.
- 2-Oxoglutarate + L-Leucine ⇌ L-Glutamate + 4MOP in the cytosol. L-Leucine:2-oxoglutarate aminotransferase (EC 2.6.1.42), encoded by k141_239_1213_212.
- 2-Oxoglutarate + L-Valine ⇌ L-Glutamate + 3-Methyl-2-oxobutanoate in the cytosol. L-Valine:2-oxoglutarate aminotransferase (EC 2.6.1.42), encoded by k141_239_1213_212.
- 2-Oxoglutarate + L-Isoleucine ⇌ L-Glutamate + 3MOP in the cytosol. L-Isoleucine:2-oxoglutarate aminotransferase (EC 2.6.1.42), encoded by k141_239_1213_212.
- H2O + Acetyl-CoA + 3-Methyl-2-oxobutanoate → H+ + CoA + 2-Isopropylmalate in the cytosol. acetyl-CoA:3-methyl-2-oxobutanoate C-acetyltransferase (thioester-hydrolysing, carboxymethyl-forming) (EC 2.3.3.13, 4.1.3.12), encoded by k141_1043_2712_1066.
- NAD + 3-Isopropylmalate ⇌ H+ + NADH + 2-isopropyl-3-oxosuccinate in the cytosol. 3-Isopropylmalate:NAD+ oxidoreductase (EC 1.1.1.85), encoded by k141_144_3560_2496.
- NAD + 3-Isopropylmalate → CO2 + NADH + 4MOP in the cytosol. 3-isopropylmalate dehydrogenase (EC 1.1.1.85), encoded by k141_144_3560_2496.

Subsystem: L-leucine biosynthesis